One subsystem of 120959.22 (emmamglass/ProbioticsAndWomensHealth), a genome-scale metabolic model of Mycobacterium kubicae: 24 reactions and 32 genes.
The model file names no subsystems; reactions are grouped by the subsystem or pathway that their identifiers have in BiGG, VMH, KEGG or MetaCyc, so a group may be only a fragment of its pathway.
Identifiers like cfi:Celf_1169 are KEGG genes, often of other species, which seem to stand in for this genome's matching genes.

- H2O + NAD => Nicotinamide ribonucleotide + AMP + 2 H+ in the cytosol. NAD diphosphatase (EC 3.6.1.22, 3.6.1.9), encoded by mpa:MAP_3299c or cfi:Celf_1169 or mavi:RC58_02345.
- ATP + Nicotinamide ribonucleotide <=> NAD + PPi in the cytosol. Atp:Nicotinamide-Nucleotide Adenylyltransferase, Nucleus (EC 2.7.7.1, 2.7.7.18), encoded by mul:MUL_3692 or mmal:CKJ54_07760 or dno:DNO_0139.
- H2O + Nicotinamide ribonucleotide <=> NH3 + Nicotinate ribonucleotide in the cytosol. Nicotinamide-D-ribonucleotide amidohydrolase (EC 3.5.1.42), encoded by mmm:W7S_12785.
- Deamido-NAD + H2O <=> AMP + Nicotinate ribonucleotide + 2 H+ in the cytosol. Deamino-NAD+ nucleotidohydrolase (EC 3.6.1.22, 3.6.1.9), encoded by mpa:MAP_3299c or cfi:Celf_1169 or mavi:RC58_02345.
- ATP + Nicotinate ribonucleotide => PPi + Deamido-NAD in the cytosol. Atp:Nicotinamide-Nucleotide Adenylyltransferase, Nucleus (EC 2.7.7.1, 2.7.7.18), encoded by mul:MUL_3692 or mmal:CKJ54_07760 or dno:DNO_0139.
- H2O + ATP + L-Glutamine + Deamido-NAD => NAD + PPi + AMP + L-Glutamate + 2 H+ in the cytosol. Nad(+) Synthase (Glutamine-Hydrolysing) (EC 6.3.5.1), encoded by mav:MAV_1737.
- PPi + Nicotinate ribonucleotide <=> PRPP + Niacin in the cytosol. Nicotinate Phosphoribosyltransferase (EC 2.4.2.11), encoded by mkn:MKAN_06235 or aaxa:NCTC10138_01451.
- Nicotinamide + H2O <=> Niacin + NH3 in the cytosol. Nicotinamidase (EC 3.5.1.19, 3.5.1.4), encoded by tav:G4V39_05330 or mnv:MNVI_42770.
- Nicotinate D-ribonucleoside + Phosphate <=> H+ + Niacin + Ribose 1-phosphate in the cytosol. Nicotinate D-ribonucleoside:orthophosphate ribosyltransferase (EC 2.4.2.1), encoded by mkn:MKAN_20835.
- 2 Ferricytochrome + H2O + Niacin <=> 2 Ferrocytochrome + 6-Hydroxynicotinate + 2 H+ in the cytosol. nicotinate:cytochrome 6-oxidoreductase (hydroxylating) (EC 1.17.2.1), encoded by mll:B1R94_09315 or mll:B1R94_09310.
- Phosphate + N-Ribosylnicotinamide <=> H+ + Nicotinamide + Ribose 1-phosphate in the cytosol. N-Ribosylnicotinamide:orthophosphate ribosyltransferase (EC 2.4.2.1), encoded by mkn:MKAN_20835.
- H2O + Nicotinate ribonucleotide => Nicotinate D-ribonucleoside + Phosphate in the cytosol. Nicotinate D-ribonucleotide phosphohydrolase (EC 3.1.3.5), encoded by bana:BARAN1_0251 or fpla:A4U99_16375.
- H2O + Nicotinamide ribonucleotide <=> Phosphate + N-Ribosylnicotinamide in the cytosol. Nicotinamide ribonucleotide phosphohydrolase (EC 3.1.3.5), encoded by bana:BARAN1_0251 or fpla:A4U99_16375.
- N-Ribosylnicotinamide + H2O => beta-D-Ribofuranose + H+ + Nicotinamide in the cytosol. N-ribosylnicotinamide ribohydrolase (EC 3.2.2.-, 3.2.2.1), encoded by mhad:B586_18110.
- NAD + NADPH <=> NADH + NADP in the cytosol. Nad(P)(+) Transhydrogenase (B-Specific) (EC 1.6.1.1, 1.6.1.2, 1.6.1.3), encoded by mtu:Rv0155 or myo:OEM_49840 or mul:MUL_4734 or mtx:M943_14020.
- 2,3-Dimethylmalate <=> Pyruvate + Propionate in the cytosol. 2,3-Dimethylmalate pyruvate-lyase (EC 4.1.3.32), encoded by paut:Pdca_36590.
- N-Formyl maleamic acid + H2O <=> Maleamate + Formate + H+ in the cytosol. N-Formylmaleamic Acid Amidohydrolase (EC 3.5.1.106), encoded by ppt:PPS_4059.
- ATP + NAD <=> NADP + ADP + H+ in the cytosol. Rxnbwi-19.X (EC 2.7.1.23), encoded by ams:AMIS_66040 or mkn:MKAN_28355.
- 4-(6-Hydroxypyridin-3-yl)-4-oxobutanoate + H2O <=> 2,5-Dihydroxypyridine + 4-Oxobutanoate in the cytosol. 6-hydroxy-3-succinoylpyridine hydrolase (EC 3.7.1.-), encoded by ppud:DW66_0394.
- 2 6-Hydroxypseudooxynicotine + O2 => 2 2,6-Dihydroxypseudooxynicotine in the cytosol. 6-hydroxypseudooxynicotinemonooxygenase (EC 1.14.18.-), encoded by arx:ARZXY2_4556.
- NADP + L-Aspartate <=> NADPH + H+ + Iminoaspartate in the cytosol. L-aspartate:NADP+ oxidoreductase (deaminating) (EC 1.4.1.21), encoded by ldn:H9L06_04415.
- Iminoaspartate + Glycerone-phosphate => Quinolinate + 2 H2O + Phosphate + H+ in the cytosol. Quinolinate Synthase (EC 2.5.1.72), encoded by mfj:MFLOJ_10030 or saga:M5M_19155.
- NAD + L-Aspartate <=> NADH + H+ + Iminoaspartate in the cytosol. L-aspartate:NAD+ oxidoreductase (deaminating) (EC 1.4.1.21), encoded by ldn:H9L06_04415.
- O2 + L-Aspartate => H2O2 + Iminoaspartate in the cytosol. L-Aspartate Oxidase (EC 1.4.3.16), encoded by mfj:MFLOJ_10020.

Subsystem: Nicotinate and nicotinamide metabolism